Vitamins and Cofactor Biosynthesis in an organism or community that the file does not name
Subsystem of A1R12 (sirno/misosoup), a genome-scale metabolic model of an organism or community that the file does not name. It holds 7 reactions and 7 genes.
The model file names no subsystems; reactions are grouped by the subsystem or pathway that their identifiers have in BiGG, VMH, KEGG or MetaCyc, so a group may be only a fragment of its pathway.

- CoA + H2O -> 2 H+ + Pantetheine 4'-phosphate + Adenosine 3',5'-bisphosphate in the cytosol. Acyl Carrier Protein Synthase (EC 3.6.1.-), encoded by SEED_fig_6666666_304712_peg_1734 or SEED_fig_6666666_304712_peg_266.
- Chorismate + H+ + IMP + Phosphoenolpyruvate -> CO2 + 2 Phosphate + Pyruvate + Futalosine in the cytosol. Futalosine synthase, no gene assigned.
- H2O + Futalosine -> Hypoxanthine + De-hypoxanthine futalosine in the cytosol. Futalosine hydrolase (EC 3.2.2.26), no gene assigned.
- 2 S-Adenosyl-L-methionine + 2 Flavodoxin reduced + De-hypoxanthine futalosine -> 2 5'-Deoxyadenosine + 2 Flavodoxin semi oxidized + 2 L-Methionine + Cyclic de-hypoxanthine futalosine in the cytosol. Dehypoxanthinylfutalosine cyclase, encoded by SEED_fig_6666666_304712_peg_1146 or SEED_fig_6666666_304712_peg_1775.
- Cyclic de-hypoxanthine futalosine -> 1,4-Dihydroxy-2-naphthoate + D-Glyceraldehyde in the cytosol. 1,4-dihydroxy-6-naphthoate synthase, encoded by SEED_fig_6666666_304712_peg_1634.
- FADH2 + H+ + 5,10-Methylenetetrahydrofolate -> 5-Methyltetrahydrofolate + FAD in the cytosol. 5,10-methylenetetrahydrofolate reductase (FADH2) (EC 1.7.99.5), encoded by SEED_fig_6666666_304712_peg_1747.
- D-4'-Phosphopantothenate + CTP + L-Cysteine -> N-((R)-4-Phosphopantothenoyl)-L-cysteine + CDP + H+ + Phosphate in the cytosol. Phosphopantothenate-cysteine ligase (EC 6.3.2.5), encoded by SEED_fig_6666666_304712_peg_965.